Biosynthesis of secondary metabolites - Sulfitobacter sp. D7 (part 2 of 2)
KEGG pathway suld01110
Organism: Sulfitobacter sp. D7 (Prokaryotes > Bacteria > Alphaproteobacteria > Sulfitobacter)
The steps and any description are KEGG's general ones. This genome's genes are matched to them by orthology.

Further reactions
Acetaldehyde <=> Acetate. Acetaldehyde + NAD+ + H2O <=> Acetate + NADH + H+ (R00710, EC 1.2.1.3). Catalysed by aldehyde dehydrogenase (NAD+): B5M07_02205, B5M07_10300, B5M07_16640.
Acetate <=> Acetyl-CoA. ATP + Acetate + CoA <=> AMP + Diphosphate + Acetyl-CoA (R00235, EC 6.2.1.1). Catalysed by acetyl-CoA synthetase: B5M07_06695, B5M07_11035.
Propanoyl-CoA + Acetyl-CoA <=> 2-Methylacetoacetyl-CoA. Propanoyl-CoA + Acetyl-CoA <=> CoA + 2-Methylacetoacetyl-CoA (R00927, EC 2.3.1.16). Catalysed by acetyl-CoA acyltransferase: B5M07_03465.
Malonyl-CoA <=> Dodecanoyl-[acyl-carrier protein]. Malonyl-CoA + Acetyl-CoA <=> Dodecanoyl-[acyl-carrier protein] (R11671). Catalysed by 3-oxoacyl-[acyl-carrier protein] reductase: B5M07_07710, B5M07_10860; enoyl-[acyl-carrier protein] reductase I: B5M07_05585, B5M07_08300; [acyl-carrier-protein] S-malonyltransferase: B5M07_07695.
4-Hydroxybenzoyl-CoA <=> 4-Hydroxybenzoate. 4-Hydroxybenzoyl-CoA + H2O <=> 4-Hydroxybenzoate + CoA (R01301, EC 3.1.2.23). Catalysed by 4-hydroxybenzoyl-CoA thioesterase: B5M07_15285, B5M07_18450.
L-Aspartate <=> Oxaloacetate. L-Aspartate + 2-Oxoglutarate <=> Oxaloacetate + L-Glutamate (R00355, EC 2.6.1.1). Catalysed by aspartate aminotransferase: B5M07_12325; aspartate aminotransferase: B5M07_01645.
Oxaloacetate <=> Phosphoenolpyruvate. ATP + Oxaloacetate <=> ADP + Phosphoenolpyruvate + CO2 (R00341, EC 4.1.1.49). Catalysed by phosphoenolpyruvate carboxykinase (ATP): B5M07_15100.
Pyruvate <=> Phosphoenolpyruvate. ATP + Pyruvate <=> ADP + Phosphoenolpyruvate (R00200, EC 2.7.1.40). Catalysed by pyruvate kinase: B5M07_15540.
Pyruvate <=> Acetyl-CoA. Pyruvate + CoA + NAD+ <=> Acetyl-CoA + CO2 + NADH + H+ (R00209, EC 1.2.1.104). Catalysed by pyruvate dehydrogenase E1 component subunit alpha: B5M07_07835; pyruvate dehydrogenase E1 component subunit beta: B5M07_07830; pyruvate dehydrogenase E1 component: B5M07_17280; dihydrolipoyl dehydrogenase: B5M07_04910, B5M07_07905; pyruvate dehydrogenase E2 component (dihydrolipoyllysine-residue acetyltransferase): B5M07_07825.
3,4-Dihydroxy-L-phenylalanine <=> Dopamine. 3,4-Dihydroxy-L-phenylalanine <=> Dopamine + CO2 (R02080, EC 4.1.1.28). Catalysed by aromatic-L-amino-acid/L-tryptophan decarboxylase: B5M07_07380.
Dopamine <=> 3,4-Dihydroxyphenylacetaldehyde. Dopamine + H2O + Oxygen <=> 3,4-Dihydroxyphenylacetaldehyde + Ammonia + Hydrogen peroxide (R04300, EC 1.4.3.21). Catalysed by primary-amine oxidase: B5M07_12845.
(S)-4-Hydroxymandelate <=> 4-Hydroxyphenylglyoxylate. (S)-4-Hydroxymandelate + Oxygen <=> 4-Hydroxyphenylglyoxylate + Hydrogen peroxide (R06633, EC 1.1.3.46). Catalysed by 4-hydroxymandelate oxidase: B5M07_08410.
L-Tyrosine <=> 3-(4-Hydroxyphenyl)pyruvate. L-Tyrosine + 2-Oxoglutarate <=> 3-(4-Hydroxyphenyl)pyruvate + L-Glutamate (R00734, EC 2.6.1.1, 2.6.1.9). Catalysed by aspartate aminotransferase: B5M07_12325; aspartate aminotransferase: B5M07_01645; histidinol-phosphate aminotransferase: B5M07_06155, B5M07_13855.
L-Tyrosine <=> Tyramine. L-Tyrosine <=> Tyramine + CO2 (R00736, EC 4.1.1.28). Catalysed by aromatic-L-amino-acid/L-tryptophan decarboxylase: B5M07_07380.
Dimethylallyl diphosphate <=> tRNA containing 6-isopentenyladenosine. Dimethylallyl diphosphate + tRNA adenine <=> Diphosphate + tRNA containing 6-isopentenyladenosine (R01122, EC 2.5.1.75). Catalysed by tRNA dimethylallyltransferase: B5M07_10170.
Dimethylallyl diphosphate <=> 1-Hydroxy-2-methyl-2-butenyl 4-diphosphate. Dimethylallyl diphosphate + 2 Oxidized ferredoxin + H2O <=> 1-Hydroxy-2-methyl-2-butenyl 4-diphosphate + 2 Reduced ferredoxin + 2 H+ (R08210, EC 1.17.7.4). Catalysed by 4-hydroxy-3-methylbut-2-en-1-yl diphosphate reductase: B5M07_15710.
Menaquinone <=> Menaquinol. Menaquinone + H+ + NADH <=> Menaquinol + NAD+ (R02964, EC 1.6.5.2). Catalysed by NAD(P)H dehydrogenase (quinone): B5M07_07020, B5M07_18590.
Phylloquinol <=> Phylloquinone. Phylloquinone + NADH + H+ <=> Phylloquinol + NAD+ (R03816, EC 1.6.5.2). Catalysed by NAD(P)H dehydrogenase (quinone): B5M07_07020, B5M07_18590.
2-Oxoglutarate <=> Succinyl-CoA. 2-Oxoglutarate + CoA + NAD+ <=> Succinyl-CoA + CO2 + NADH + H+ (R08549, EC 1.2.1.105). Catalysed by 2-oxoglutarate dehydrogenase E1 component: B5M07_04935; dihydrolipoyl dehydrogenase: B5M07_04910, B5M07_07905; 2-oxoglutarate dehydrogenase E2 component (dihydrolipoamide succinyltransferase): B5M07_04930.
L-Glutamate <=> 2-Oxoglutarate. 2 L-Glutamate + NADP+ <=> L-Glutamine + 2-Oxoglutarate + NADPH + H+ (R00114, EC 1.4.1.13). Catalysed by glutamate synthase (NADPH) large chain: B5M07_01275; glutamate synthase (NADPH) small chain: B5M07_01260.
L-Glutamate <=> L-Glutamyl 5-phosphate. ATP + L-Glutamate <=> ADP + L-Glutamyl 5-phosphate (R00239, EC 2.7.2.11). Catalysed by glutamate 5-kinase: B5M07_09285.
L-Glutamate <=> N-Acetyl-L-glutamate. Acetyl-CoA + L-Glutamate <=> CoA + N-Acetyl-L-glutamate (R00259, EC 2.3.1.1). Catalysed by glutamate N-acetyltransferase / amino-acid N-acetyltransferase: B5M07_00260; N-acetylglutamate synthase: B5M07_01760.
N-Acetyl-L-glutamate <=> N-Acetyl-L-glutamate 5-phosphate. ATP + N-Acetyl-L-glutamate <=> ADP + N-Acetyl-L-glutamate 5-phosphate (R02649, EC 2.7.2.8). Catalysed by acetylglutamate kinase: B5M07_14360.
L-Glutamate + L-Aspartate 4-semialdehyde <=> 2-Oxoglutarate + L-2,4-Diaminobutanoate (R06977, EC 2.6.1.76). Catalysed by diaminobutyrate-2-oxoglutarate transaminase: B5M07_16460.
Uroporphyrinogen I <=> Coproporphyrinogen I. Uroporphyrinogen I <=> Coproporphyrinogen I + 4 CO2 (R04972, EC 4.1.1.37). Catalysed by uroporphyrinogen decarboxylase: B5M07_00785.
Heme <=> Heme O. Heme + H2O + trans,trans-Farnesyl diphosphate <=> Heme O + Diphosphate (R07411, EC 2.5.1.141). Catalysed by heme o synthase: B5M07_13030.
Heme O <=> Heme A. Heme O + H2O + 2 Acceptor <=> Heme A + 2 Reduced acceptor (R07412, EC 1.17.99.9). Catalysed by heme a synthase: B5M07_09740.
3-Phospho-D-glycerate <=> 3-Phospho-D-glyceroyl phosphate. ATP + 3-Phospho-D-glycerate <=> ADP + 3-Phospho-D-glyceroyl phosphate (R01512, EC 2.7.2.3). Catalysed by phosphoglycerate kinase: B5M07_07845.
3-Phospho-D-glycerate <=> 3-Phosphonooxypyruvate. 3-Phospho-D-glycerate + NAD+ <=> 3-Phosphonooxypyruvate + NADH + H+ (R01513, EC 1.1.1.95). Catalysed by D-3-phosphoglycerate dehydrogenase / 2-oxoglutarate reductase: B5M07_08435, B5M07_16495.
L-Serine <=> Pyruvate. L-Serine <=> Pyruvate + Ammonia (R00220, EC 4.3.1.17, 4.3.1.19). Catalysed by L-serine dehydratase: B5M07_11660; threonine dehydratase: B5M07_00405, B5M07_02245, B5M07_05560, B5M07_17255.
L-Serine <=> O-Phospho-L-serine. O-Phospho-L-serine + H2O <=> L-Serine + Orthophosphate (R00582, EC 3.1.3.3). Catalysed by phosphoserine phosphatase: B5M07_16485.
O-Phospho-L-serine <=> 3-Phosphonooxypyruvate. O-Phospho-L-serine + 2-Oxoglutarate <=> 3-Phosphonooxypyruvate + L-Glutamate (R04173, EC 2.6.1.52). Catalysed by phosphoserine aminotransferase: B5M07_16490.
L-Cystathionine <=> L-Homocysteine. L-Cystathionine + H2O <=> L-Homocysteine + Ammonia + Pyruvate (R01286, EC 4.4.1.13). Catalysed by cysteine-S-conjugate beta-lyase: B5M07_15745.
L-Homocysteine <=> L-Methionine. 5-Methyltetrahydrofolate + L-Homocysteine <=> Tetrahydrofolate + L-Methionine (R00946, EC 2.1.1.13). Catalysed by 5-methyltetrahydrofolate--homocysteine methyltransferase: B5M07_08905, B5M07_09465.
2-(2'-Methylthio)ethylmalic acid <=> 3-(2'-Methylthio)ethylmalic acid (R08620, EC 4.2.1.170). Catalysed by 3-isopropylmalate/(R)-2-methylmalate dehydratase large subunit: B5M07_01540.
2-Oxo-5-methylthiopentanoic acid <=> Homomethionine. 2-Oxo-5-methylthiopentanoic acid + L-Amino acid <=> Homomethionine + 2-Oxo acid (R08622, EC 2.6.1.-). Catalysed by branched-chain amino acid aminotransferase: B5M07_01405, B5M07_03525, B5M07_05125.
D-Glycerate <=> 2-Phospho-D-glycerate. D-Glycerate + ATP <=> 2-Phospho-D-glycerate + ADP (R08572, EC 2.7.1.165). Catalysed by glycerate 2-kinase: B5M07_05540.
2-Phospho-D-glycerate <=> Phosphoenolpyruvate. 2-Phospho-D-glycerate <=> Phosphoenolpyruvate + H2O (R00658, EC 4.2.1.11). Catalysed by enolase 1/2/3: B5M07_08680.
2-Phospho-D-glycerate <=> 3-Phospho-D-glycerate (R01518, EC 5.4.2.12). Catalysed by 2,3-bisphosphoglycerate-independent phosphoglycerate mutase: B5M07_15990.
Ammonia <=> L-Glutamine. L-Glutamine + H2O <=> L-Glutamate + Ammonia (R00256, EC 3.5.1.2, 6.3.5.5). Catalysed by glutaminase: B5M07_11355; carbamoyl-phosphate synthase large subunit: B5M07_13550; carbamoyl-phosphate synthase small subunit: B5M07_11445; phosphoribosylformylglycinamidine synthase subunit PurQ / glutaminase: B5M07_08925.
L-Proline <=> (S)-1-Pyrroline-5-carboxylate. L-Proline + NAD+ <=> (S)-1-Pyrroline-5-carboxylate + NADH + H+ (R01248, EC 1.5.1.2). Catalysed by pyrroline-5-carboxylate reductase: B5M07_13590, B5M07_19035.
L-Proline <=> (S)-1-Pyrroline-5-carboxylate. L-Proline + NADP+ <=> (S)-1-Pyrroline-5-carboxylate + NADPH + H+ (R01251, EC 1.5.1.2). Catalysed by pyrroline-5-carboxylate reductase: B5M07_13590, B5M07_19035.
L-Proline <=> (S)-1-Pyrroline-5-carboxylate. L-Proline + Quinone <=> (S)-1-Pyrroline-5-carboxylate + Hydroquinone (R01253, EC 1.5.5.2). Catalysed by RHH-type transcriptional regulator, proline utilization regulon repressor / proline dehydrogenase / delta 1-pyrroline-5-carboxylate dehydrogenase: B5M07_06205.
ATP + Glycerol <=> ADP + sn-Glycerol 3-phosphate (R00847, EC 2.7.1.30). Catalysed by glycerol kinase: B5M07_16805.
Links D-Glyceraldehyde and D-Glycerate. D-Glyceraldehyde + NAD+ + H2O <=> D-Glycerate + NADH + H+ (R01752, EC 1.2.1.3). Catalysed by aldehyde dehydrogenase (NAD+): B5M07_02205, B5M07_10300, B5M07_16640.
CDP-diacylglycerol <=> Phosphatidylserine. CDP-diacylglycerol + L-Serine <=> CMP + Phosphatidylserine (R01800, EC 2.7.8.8). Catalysed by CDP-diacylglycerol---serine O-phosphatidyltransferase: B5M07_05620.
Phosphatidylserine <=> Phosphatidylethanolamine. Phosphatidylserine <=> Phosphatidylethanolamine + CO2 (R02055, EC 4.1.1.65). Catalysed by phosphatidylserine decarboxylase: B5M07_05625.
Phosphatidate <=> CDP-diacylglycerol. CTP + Phosphatidate <=> Diphosphate + CDP-diacylglycerol (R01799, EC 2.7.7.41). Catalysed by phosphatidate cytidylyltransferase: B5M07_10150.
CDP-diacylglycerol <=> Phosphatidylcholine. CDP-diacylglycerol + Choline <=> CMP + Phosphatidylcholine (R05794, EC 2.7.8.24). Catalysed by phosphatidylcholine synthase: B5M07_05870.
Phosphatidate <=> 1-Acyl-sn-glycerol 3-phosphate. Phosphatidate + CoA <=> 1-Acyl-sn-glycerol 3-phosphate + Acyl-CoA (R02241, EC 2.3.1.51). Catalysed by 1-acyl-sn-glycerol-3-phosphate acyltransferase: B5M07_04905.
Phosphatidylethanolamine <=> Phosphatidyl-N-methylethanolamine. S-Adenosyl-L-methionine + Phosphatidylethanolamine <=> S-Adenosyl-L-homocysteine + Phosphatidyl-N-methylethanolamine (R02056, EC 2.1.1.17). Catalysed by phosphatidylethanolamine/phosphatidyl-N-methylethanolamine N-methyltransferase: B5M07_05615.
Phosphatidyl-N-methylethanolamine <=> Phosphatidyl-N-dimethylethanolamine. S-Adenosyl-L-methionine + Phosphatidyl-N-methylethanolamine <=> S-Adenosyl-L-homocysteine + Phosphatidyl-N-dimethylethanolamine (R03424, EC 2.1.1.71). Catalysed by phosphatidylethanolamine/phosphatidyl-N-methylethanolamine N-methyltransferase: B5M07_05615.
Phosphatidyl-N-dimethylethanolamine <=> Phosphatidylcholine. S-Adenosyl-L-methionine + Phosphatidyl-N-dimethylethanolamine <=> S-Adenosyl-L-homocysteine + Phosphatidylcholine (R01320, EC 2.1.1.71). Catalysed by phosphatidylethanolamine/phosphatidyl-N-methylethanolamine N-methyltransferase: B5M07_05615.
ADP <=> ATP. ATP + NDP <=> ADP + Nucleoside triphosphate (R00331, EC 2.7.4.6). Catalysed by nucleoside-diphosphate kinase: B5M07_08835.
L-Glutamate 5-semialdehyde <=> L-Glutamyl 5-phosphate. L-Glutamate 5-semialdehyde + Orthophosphate + NADP+ <=> L-Glutamyl 5-phosphate + NADPH + H+ (R03313, EC 1.2.1.41). Catalysed by glutamate-5-semialdehyde dehydrogenase: B5M07_09280.
N-Acetyl-L-glutamate 5-semialdehyde <=> N-Acetyl-L-glutamate 5-phosphate. N-Acetyl-L-glutamate 5-semialdehyde + Orthophosphate + NADP+ <=> N-Acetyl-L-glutamate 5-phosphate + NADPH + H+ (R03443, EC 1.2.1.38). Catalysed by N-acetyl-gamma-glutamyl-phosphate reductase: B5M07_08180.
L-Ornithine <=> Putrescine. L-Ornithine <=> Putrescine + CO2 (R00670, EC 4.1.1.17). Catalysed by ornithine decarboxylase: B5M07_06175, B5M07_15405.
N-Methylputrescine <=> 1-Methylpyrrolinium. N-Methylputrescine + Oxygen + H+ <=> 1-Methylpyrrolinium + Hydrogen peroxide + Ammonia (R04027, EC 1.4.3.21). Catalysed by primary-amine oxidase: B5M07_12845.
L-Ornithine <=> L-Proline. L-Ornithine <=> L-Proline + Ammonia (R00671, EC 4.3.1.12). Catalysed by ornithine cyclodeaminase: B5M07_10495.
sn-Glycerol 3-phosphate <=> Glycerone phosphate. sn-Glycerol 3-phosphate + NAD+ <=> Glycerone phosphate + NADH + H+ (R00842, EC 1.1.1.94). Catalysed by glycerol-3-phosphate dehydrogenase (NAD(P)+): B5M07_00685.
sn-Glycerol 3-phosphate <=> Glycerone phosphate. sn-Glycerol 3-phosphate + NADP+ <=> Glycerone phosphate + NADPH + H+ (R00844, EC 1.1.1.94). Catalysed by glycerol-3-phosphate dehydrogenase (NAD(P)+): B5M07_00685.
sn-Glycerol 3-phosphate <=> Glycerone phosphate. sn-Glycerol 3-phosphate + FAD <=> Glycerone phosphate + FADH2 (R00848, EC 1.1.5.3). Catalysed by glycerol-3-phosphate dehydrogenase: B5M07_16770.
sn-Glycerol 3-phosphate <=> 1-Acyl-sn-glycerol 3-phosphate. sn-Glycerol 3-phosphate + Acyl-CoA <=> 1-Acyl-sn-glycerol 3-phosphate + CoA (R00851, EC 2.3.1.15). Catalysed by glycerol-3-phosphate O-acyltransferase: B5M07_05050.
sn-Glycerol 3-phosphate <=> 1-Acyl-sn-glycerol 3-phosphate. Acyl phosphate + sn-Glycerol 3-phosphate <=> 1-Acyl-sn-glycerol 3-phosphate + Orthophosphate (R12241, EC 2.3.1.275). Catalysed by acyl phosphate:glycerol-3-phosphate acyltransferase: B5M07_14035.
D-Ribulose 5-phosphate <=> D-Xylulose 5-phosphate (R01529, EC 5.1.3.1). Catalysed by ribulose-phosphate 3-epimerase: B5M07_03495.
2-Polyprenyl-6-methoxyphenol <=> 2-Polyprenyl-6-methoxy-1,4-benzoquinone. 2-Polyprenyl-6-methoxyphenol + Oxygen <=> 2-Polyprenyl-6-methoxy-1,4-benzoquinone + H2O (R08773, EC 1.14.13.-). Catalysed by 2-octaprenyl-6-methoxyphenol hydroxylase: B5M07_02035, B5M07_11465.
2-Polyprenyl-6-methoxy-1,4-benzoquinone <=> 2-Polyprenyl-3-methyl-6-methoxy-1,4-benzoquinone. 2-Polyprenyl-6-methoxy-1,4-benzoquinone + S-Adenosyl-L-methionine <=> 2-Polyprenyl-3-methyl-6-methoxy-1,4-benzoquinone + S-Adenosyl-L-homocysteine (R08774). Catalysed by demethylmenaquinone methyltransferase / 2-methoxy-6-polyprenyl-1,4-benzoquinol methylase: B5M07_16530.
D-Fructose 1,6-bisphosphate <=> Glycerone phosphate + D-Glyceraldehyde 3-phosphate (R01068, EC 4.1.2.13). Catalysed by fructose-bisphosphate aldolase, class I: B5M07_08970.
D-Glyceraldehyde 3-phosphate <=> Glycerone phosphate (R01015, EC 5.3.1.1). Catalysed by triosephosphate isomerase (TIM): B5M07_10750.
D-Glyceraldehyde 3-phosphate <=> 3-Phospho-D-glyceroyl phosphate. D-Glyceraldehyde 3-phosphate + Orthophosphate + NAD+ <=> 3-Phospho-D-glyceroyl phosphate + NADH + H+ (R01061, EC 1.2.1.12). Catalysed by glyceraldehyde 3-phosphate dehydrogenase (phosphorylating): B5M07_04165, B5M07_04845, B5M07_07970.
D-Glyceraldehyde 3-phosphate + D-Fructose 6-phosphate <=> D-Erythrose 4-phosphate + D-Xylulose 5-phosphate. D-Fructose 6-phosphate + D-Glyceraldehyde 3-phosphate <=> D-Erythrose 4-phosphate + D-Xylulose 5-phosphate (R01067, EC 2.2.1.1). Catalysed by transketolase: B5M07_07980.
D-Glyceraldehyde 3-phosphate + Sedoheptulose 7-phosphate <=> D-Xylulose 5-phosphate + D-Ribose 5-phosphate. Sedoheptulose 7-phosphate + D-Glyceraldehyde 3-phosphate <=> D-Ribose 5-phosphate + D-Xylulose 5-phosphate (R01641, EC 2.2.1.1). Catalysed by transketolase: B5M07_07980.
D-Ribose 5-phosphate <=> 5-Phospho-alpha-D-ribose 1-diphosphate. ATP + D-Ribose 5-phosphate <=> AMP + 5-Phospho-alpha-D-ribose 1-diphosphate (R01049, EC 2.7.6.1). Catalysed by ribose-phosphate pyrophosphokinase: B5M07_13770.
D-Ribose 5-phosphate <=> D-Ribulose 5-phosphate (R01056, EC 5.3.1.6). Catalysed by ribose 5-phosphate isomerase A: B5M07_11650; ribose 5-phosphate isomerase B: B5M07_08000.
D-Glyceraldehyde 3-phosphate + Sedoheptulose 7-phosphate <=> D-Erythrose 4-phosphate + D-Fructose 6-phosphate. Sedoheptulose 7-phosphate + D-Glyceraldehyde 3-phosphate <=> D-Erythrose 4-phosphate + D-Fructose 6-phosphate (R08575, EC 2.2.1.2). Catalysed by transaldolase: B5M07_13260.
D-Fructose 6-phosphate <=> D-Fructose 1,6-bisphosphate. D-Fructose 1,6-bisphosphate + H2O <=> D-Fructose 6-phosphate + Orthophosphate (R00762, EC 3.1.3.11). Catalysed by fructose-1,6-bisphosphatase II / sedoheptulose-1,7-bisphosphatase: B5M07_11685.
2-Oxoadipate <=> Glutaryl-CoA. 2-Oxoadipate + CoA + NAD+ <=> Glutaryl-CoA + CO2 + NADH + H+ (R01933, EC 1.2.1.-). Catalysed by dihydrolipoyl dehydrogenase: B5M07_04910, B5M07_07905; 2-oxoglutarate dehydrogenase E2 component (dihydrolipoamide succinyltransferase): B5M07_04930.
Glutaryl-CoA <=> Crotonoyl-CoA. Glutaryl-CoA + Electron-transferring flavoprotein <=> Crotonoyl-CoA + Reduced electron-transferring flavoprotein + CO2 (R02488, EC 1.3.8.6). Catalysed by glutaryl-CoA dehydrogenase: B5M07_13340.
N6-(L-1,3-Dicarboxypropyl)-L-lysine <=> L-Lysine. N6-(L-1,3-Dicarboxypropyl)-L-lysine + NAD+ + H2O <=> L-Lysine + 2-Oxoglutarate + NADH + H+ (R00715, EC 1.5.1.7). Catalysed by saccharopine dehydrogenase (NAD+, L-lysine forming): B5M07_02275.
Indole <=> L-Tryptophan. L-Serine + Indole <=> L-Tryptophan + H2O (R00674, EC 4.2.1.20). Catalysed by tryptophan synthase alpha chain: B5M07_05235; tryptophan synthase beta chain: B5M07_05175.
L-Arginine <=> Urea + L-Ornithine. L-Arginine + H2O <=> L-Ornithine + Urea (R00551, EC 3.5.3.1). Catalysed by arginase: B5M07_10490.
Agmatine <=> Putrescine. Agmatine + H2O <=> Putrescine + Urea (R01157, EC 3.5.3.11). Catalysed by agmatinase: B5M07_08740.
Propanoyl-CoA <=> (S)-Methylmalonyl-CoA. ATP + Propanoyl-CoA + HCO3- <=> ADP + Orthophosphate + (S)-Methylmalonyl-CoA (R01859, EC 6.4.1.3). Catalysed by propionyl-CoA carboxylase alpha subunit: B5M07_12445; propionyl-CoA carboxylase beta subunit: B5M07_12470.
Prephenate <=> 3-(4-Hydroxyphenyl)pyruvate. Prephenate + NAD+ <=> 3-(4-Hydroxyphenyl)pyruvate + CO2 + NADH + H+ (R01728, EC 1.3.1.12). Catalysed by cyclohexadieny/prephenate dehydrogenase: B5M07_13850.
Isocitrate <=> Oxalosuccinate. Isocitrate + NADP+ <=> Oxalosuccinate + NADPH + H+ (R01899, EC 1.1.1.42). Catalysed by isocitrate dehydrogenase: B5M07_00155, B5M07_09615.
Oxalosuccinate <=> 2-Oxoglutarate. Oxalosuccinate <=> 2-Oxoglutarate + CO2 (R00268, EC 1.1.1.42). Catalysed by isocitrate dehydrogenase: B5M07_00155, B5M07_09615.
(S)-Malate <=> Fumarate. (S)-Malate <=> Fumarate + H2O (R01082, EC 4.2.1.2). Catalysed by fumarate hydratase, class II: B5M07_08990.
D-Glucose 1-phosphate <=> alpha-D-Glucose 6-phosphate (R00959, EC 5.4.2.2). Catalysed by phosphomannomutase / phosphoglucomutase: B5M07_05725.
alpha-D-Glucose 6-phosphate <=> beta-D-Glucose 6-phosphate (R02739, EC 5.3.1.9). Catalysed by glucose-6-phosphate isomerase: B5M07_09705.
beta-D-Glucose 6-phosphate <=> D-Glucono-1,5-lactone 6-phosphate. beta-D-Glucose 6-phosphate + NADP+ <=> D-Glucono-1,5-lactone 6-phosphate + NADPH + H+ (R02736, EC 1.1.1.363, 1.1.1.49). Catalysed by glucose-6-phosphate 1-dehydrogenase: B5M07_03280, B5M07_09715.
D-Glucono-1,5-lactone 6-phosphate <=> 6-Phospho-D-gluconate. D-Glucono-1,5-lactone 6-phosphate + H2O <=> 6-Phospho-D-gluconate (R02035, EC 3.1.1.31). Catalysed by 6-phosphogluconolactonase: B5M07_09710.
6-Phospho-D-gluconate <=> D-Ribulose 5-phosphate. 6-Phospho-D-gluconate + NADP+ <=> D-Ribulose 5-phosphate + CO2 + NADPH + H+ (R01528, EC 1.1.1.44). Catalysed by 6-phosphogluconate dehydrogenase: B5M07_05805.
6-Phospho-D-gluconate <=> D-Ribulose 5-phosphate. 6-Phospho-D-gluconate + NAD+ <=> D-Ribulose 5-phosphate + CO2 + NADH + H+ (R10221, EC 1.1.1.343). Catalysed by 6-phosphogluconate dehydrogenase: B5M07_05805.
beta-D-Glucose 6-phosphate <=> D-Glucono-1,5-lactone 6-phosphate. beta-D-Glucose 6-phosphate + NAD+ <=> D-Glucono-1,5-lactone 6-phosphate + NADH + H+ (R10907, EC 1.1.1.363). Catalysed by glucose-6-phosphate 1-dehydrogenase: B5M07_03280, B5M07_09715.
alpha-D-Glucose 6-phosphate <=> beta-D-Fructose 6-phosphate (R02740, EC 5.3.1.9). Catalysed by glucose-6-phosphate isomerase: B5M07_09705.
alpha-D-Glucose 6-phosphate <=> D-Fructose 6-phosphate (R13199, EC 5.3.1.9). Catalysed by glucose-6-phosphate isomerase: B5M07_09705.
D-Glucose 1-phosphate <=> D-Glucose 6-phosphate (R08639, EC 5.4.2.2). Catalysed by phosphomannomutase / phosphoglucomutase: B5M07_05725.
D-Glucose 6-phosphate <=> D-Glucose. ATP + D-Glucose <=> ADP + D-Glucose 6-phosphate (R00299, EC 2.7.1.2). Catalysed by glucokinase: B5M07_05535.
D-Glucose 6-phosphate <=> D-Fructose 6-phosphate (R00771, EC 5.3.1.9). Catalysed by glucose-6-phosphate isomerase: B5M07_09705.
1D-myo-Inositol 3-phosphate <=> myo-Inositol. 1D-myo-Inositol 3-phosphate + H2O <=> myo-Inositol + Orthophosphate (R01187, EC 3.1.3.25). Catalysed by myo-inositol-1(or 4)-monophosphatase: B5M07_01930, B5M07_06485.
L-Homoserine <=> O-Succinyl-L-homoserine. Succinyl-CoA + L-Homoserine <=> CoA + O-Succinyl-L-homoserine (R01777, EC 2.3.1.46). Catalysed by homoserine O-succinyltransferase/O-acetyltransferase: B5M07_10000.
O-Succinyl-L-homoserine <=> Succinate + L-Cystathionine. O-Succinyl-L-homoserine + L-Cysteine <=> L-Cystathionine + Succinate (R03260, EC 2.5.1.48). Catalysed by cystathionine gamma-synthase: B5M07_07055.
Succinate <=> Succinyl-CoA. ATP + Succinate + CoA <=> ADP + Orthophosphate + Succinyl-CoA (R00405, EC 6.2.1.5). Catalysed by succinyl-CoA synthetase alpha subunit: B5M07_04945; succinyl-CoA synthetase beta subunit: B5M07_04960.
Succinate <=> Fumarate. Quinone + Succinate <=> Hydroquinone + Fumarate (R02164, EC 1.3.5.1). Catalysed by succinate dehydrogenase flavoprotein subunit: B5M07_05010; succinate dehydrogenase iron-sulfur subunit: B5M07_05020; succinate dehydrogenase cytochrome b subunit: B5M07_05000; succinate dehydrogenase membrane anchor subunit: B5M07_05005.
L-Threonine <=> Glycine. L-Threonine <=> Glycine + Acetaldehyde (R00751, EC 4.1.2.48). Catalysed by threonine aldolase: B5M07_13755.
L-Threonine <=> 2-Oxobutanoate. L-Threonine <=> 2-Oxobutanoate + Ammonia (R00996, EC 4.3.1.19). Catalysed by threonine dehydratase: B5M07_00405, B5M07_02245, B5M07_05560, B5M07_17255.
Penicillin <=> 6-Aminopenicillanate. Penicillin + H2O <=> Carboxylate + 6-Aminopenicillanate (R02170, EC 3.5.1.11). Catalysed by penicillin G amidase: B5M07_09835.
Fe-coproporphyrin III <=> Coproporphyrin III. Fe-coproporphyrin III + 2 H+ <=> Coproporphyrin III + Fe2+ (R11329, EC 4.99.1.9). Catalysed by protoporphyrin/coproporphyrin ferrochelatase: B5M07_00340.
Aminofructose 6-phosphate <=> Iminoerythrose 4-phosphate. Aminofructose 6-phosphate + D-Ribose 5-phosphate <=> Iminoerythrose 4-phosphate + Sedoheptulose 7-phosphate (R06590, EC 2.2.1.1). Catalysed by transketolase: B5M07_07980.
Cadaverine <=> 5-Aminopentanal. Cadaverine + H2O + Oxygen <=> 5-Aminopentanal + Ammonia + Hydrogen peroxide (R06740, EC 1.4.3.21). Catalysed by primary-amine oxidase: B5M07_12845.
AMP <=> ADP. ATP + AMP <=> 2 ADP (R00127, EC 2.7.4.3). Catalysed by adenylate kinase: B5M07_14725.
IMP <=> 1-(5'-Phosphoribosyl)-5-formamido-4-imidazolecarboxamide. IMP + H2O <=> 1-(5'-Phosphoribosyl)-5-formamido-4-imidazolecarboxamide (R01127, EC 3.5.4.10). Catalysed by phosphoribosylaminoimidazolecarboxamide formyltransferase / IMP cyclohydrolase: B5M07_02180.
IMP <=> Xanthosine 5'-phosphate. IMP + NAD+ + H2O <=> Xanthosine 5'-phosphate + NADH + H+ (R01130, EC 1.1.1.205). Catalysed by IMP dehydrogenase: B5M07_09675.
Xanthosine 5'-phosphate <=> Xanthine. Xanthosine 5'-phosphate + Diphosphate <=> Xanthine + 5-Phospho-alpha-D-ribose 1-diphosphate (R02142, EC 2.4.2.22, 2.4.2.8). Catalysed by hypoxanthine phosphoribosyltransferase: B5M07_09920; xanthine phosphoribosyltransferase: B5M07_08295.
Xanthosine 5'-phosphate <=> Xanthosine. Xanthosine 5'-phosphate + H2O <=> Xanthosine + Orthophosphate (R02719, EC 3.1.3.5). Catalysed by 5'/3'-nucleotidase: B5M07_10800; 5'-nucleotidase / UDP-sugar diphosphatase: B5M07_13360.
Xanthosine <=> Xanthine. Xanthosine + Orthophosphate <=> Xanthine + alpha-D-Ribose 1-phosphate (R02297, EC 2.4.2.1). Catalysed by purine-nucleoside phosphorylase: B5M07_05035.
L-Asparagine <=> L-Aspartate. L-Asparagine + H2O <=> L-Aspartate + Ammonia (R00485, EC 3.5.1.1). Catalysed by L-asparaginase / beta-aspartyl-peptidase: B5M07_17285.
Sulfate <=> Adenylyl sulfate. ATP + Sulfate <=> Diphosphate + Adenylyl sulfate (R00529, EC 2.7.7.4). Catalysed by sulfate adenylyltransferase: B5M07_13635.
N-Acetylornithine <=> L-Ornithine. N-Acetylornithine + H2O <=> Acetate + L-Ornithine (R00669, EC 3.5.1.16). Catalysed by acetylornithine deacetylase: B5M07_04335, B5M07_11120.
Ethanol <=> Acetaldehyde. Ethanol + NAD+ <=> Acetaldehyde + NADH + H+ (R00754, EC 1.1.1.1). Catalysed by S-(hydroxymethyl)glutathione dehydrogenase / alcohol dehydrogenase: B5M07_05545, B5M07_06110.
5-Phosphoribosylamine <=> 5-Phospho-alpha-D-ribose 1-diphosphate. 5-Phosphoribosylamine + Diphosphate + L-Glutamate <=> L-Glutamine + 5-Phospho-alpha-D-ribose 1-diphosphate + H2O (R01072, EC 2.4.2.14). Catalysed by amidophosphoribosyltransferase: B5M07_08060.
L-Leucine <=> 4-Methyl-2-oxopentanoate. L-Leucine + 2-Oxoglutarate <=> 4-Methyl-2-oxopentanoate + L-Glutamate (R01090, EC 2.6.1.42). Catalysed by branched-chain amino acid aminotransferase: B5M07_01405, B5M07_03525, B5M07_05125.
Butanoyl-CoA <=> Crotonoyl-CoA. Butanoyl-CoA + FAD <=> FADH2 + Crotonoyl-CoA (R01175, EC 1.3.8.7). Catalysed by acyl-CoA dehydrogenase: B5M07_06040, B5M07_09535.
beta-D-Glucose <=> beta-D-Glucose 6-phosphate. ATP + beta-D-Glucose <=> ADP + beta-D-Glucose 6-phosphate (R01600, EC 2.7.1.2). Catalysed by glucokinase: B5M07_05535.
Apo-[acyl-carrier protein] <=> Acyl-carrier protein. CoA + Apo-[acyl-carrier protein] <=> Adenosine 3',5'-bisphosphate + Acyl-carrier protein (R01625, EC 2.7.8.7). Catalysed by holo-[acyl-carrier protein] synthase: B5M07_15665.
alpha-D-Glucose <=> alpha-D-Glucose 6-phosphate. ATP + alpha-D-Glucose <=> ADP + alpha-D-Glucose 6-phosphate (R01786, EC 2.7.1.2). Catalysed by glucokinase: B5M07_05535.
(S)-3-Hydroxybutanoyl-CoA <=> Acetoacetyl-CoA. (S)-3-Hydroxybutanoyl-CoA + NAD+ <=> Acetoacetyl-CoA + NADH + H+ (R01975, EC 1.1.1.35). Catalysed by 3-hydroxyacyl-CoA dehydrogenase / enoyl-CoA hydratase / 3-hydroxybutyryl-CoA epimerase: B5M07_13440.
N-Acetylornithine <=> N-Acetyl-L-glutamate 5-semialdehyde. N-Acetylornithine + 2-Oxoglutarate <=> N-Acetyl-L-glutamate 5-semialdehyde + L-Glutamate (R02283, EC 2.6.1.11). Catalysed by acetylornithine/N-succinyldiaminopimelate aminotransferase: B5M07_05780.
(S)-3-Hydroxybutanoyl-CoA <=> Crotonoyl-CoA. (S)-3-Hydroxybutanoyl-CoA <=> Crotonoyl-CoA + H2O (R03026, EC 4.2.1.150, 4.2.1.17). Catalysed by short-chain-enoyl-CoA hydratase: B5M07_16540; 3-hydroxyacyl-CoA dehydrogenase / enoyl-CoA hydratase / 3-hydroxybutyryl-CoA epimerase: B5M07_13440.
(S)-2-Methylbutanoyl-CoA <=> 2-Methylbut-2-enoyl-CoA. (S)-2-Methylbutanoyl-CoA + Acceptor <=> 2-Methylbut-2-enoyl-CoA + Reduced acceptor (R03172, EC 1.3.8.7). Catalysed by acyl-CoA dehydrogenase: B5M07_06040, B5M07_09535.
5-Phosphoribosylamine <=> 5'-Phosphoribosylglycinamide. ATP + 5-Phosphoribosylamine + Glycine <=> ADP + Orthophosphate + 5'-Phosphoribosylglycinamide (R04144, EC 6.3.4.13). Catalysed by phosphoribosylamine---glycine ligase: B5M07_11605.
5'-Phosphoribosylglycinamide <=> 5'-Phosphoribosyl-N-formylglycinamide. 10-Formyltetrahydrofolate + 5'-Phosphoribosylglycinamide <=> Tetrahydrofolate + 5'-Phosphoribosyl-N-formylglycinamide (R04325, EC 2.1.2.2). Catalysed by phosphoribosylglycinamide formyltransferase 1: B5M07_08870.
5'-Phosphoribosyl-N-formylglycinamide <=> 2-(Formamido)-N1-(5'-phosphoribosyl)acetamidine. ATP + 5'-Phosphoribosyl-N-formylglycinamide + L-Glutamine + H2O <=> ADP + Orthophosphate + 2-(Formamido)-N1-(5'-phosphoribosyl)acetamidine + L-Glutamate (R04463, EC 6.3.5.3). Catalysed by phosphoribosylformylglycinamidine synthase subunit PurS: B5M07_08920; phosphoribosylformylglycinamidine synthase subunit PurQ / glutaminase: B5M07_08925; phosphoribosylformylglycinamidine synthase subunit PurL: B5M07_08155.
2-(Formamido)-N1-(5'-phosphoribosyl)acetamidine <=> Aminoimidazole ribotide. ATP + 2-(Formamido)-N1-(5'-phosphoribosyl)acetamidine <=> ADP + Orthophosphate + Aminoimidazole ribotide (R04208, EC 6.3.3.1). Catalysed by phosphoribosylformylglycinamidine cyclo-ligase: B5M07_08865.
Aminoimidazole ribotide <=> 5-Carboxyamino-1-(5-phospho-D-ribosyl)imidazole. ATP + Aminoimidazole ribotide + HCO3- <=> ADP + Orthophosphate + 5-Carboxyamino-1-(5-phospho-D-ribosyl)imidazole (R07404, EC 6.3.4.18). Catalysed by 5-(carboxyamino)imidazole ribonucleotide synthase: B5M07_13665.
5-Carboxyamino-1-(5-phospho-D-ribosyl)imidazole <=> 1-(5-Phospho-D-ribosyl)-5-amino-4-imidazolecarboxylate (R07405, EC 5.4.99.18). Catalysed by 5-(carboxyamino)imidazole ribonucleotide mutase: B5M07_13660.
1-(5-Phospho-D-ribosyl)-5-amino-4-imidazolecarboxylate <=> 1-(5'-Phosphoribosyl)-5-amino-4-(N-succinocarboxamide)-imidazole. ATP + 1-(5-Phospho-D-ribosyl)-5-amino-4-imidazolecarboxylate + L-Aspartate <=> ADP + Orthophosphate + 1-(5'-Phosphoribosyl)-5-amino-4-(N-succinocarboxamide)-imidazole (R04591, EC 6.3.2.6). Catalysed by phosphoribosylaminoimidazole-succinocarboxamide synthase: B5M07_08915.
1-(5'-Phosphoribosyl)-5-amino-4-(N-succinocarboxamide)-imidazole <=> 1-(5'-Phosphoribosyl)-5-amino-4-imidazolecarboxamide. 1-(5'-Phosphoribosyl)-5-amino-4-(N-succinocarboxamide)-imidazole <=> Fumarate + 1-(5'-Phosphoribosyl)-5-amino-4-imidazolecarboxamide (R04559, EC 4.3.2.2). Catalysed by adenylosuccinate lyase: B5M07_07045.
1-(5'-Phosphoribosyl)-5-amino-4-imidazolecarboxamide <=> 1-(5'-Phosphoribosyl)-5-formamido-4-imidazolecarboxamide. 10-Formyltetrahydrofolate + 1-(5'-Phosphoribosyl)-5-amino-4-imidazolecarboxamide <=> Tetrahydrofolate + 1-(5'-Phosphoribosyl)-5-formamido-4-imidazolecarboxamide (R04560, EC 2.1.2.3). Catalysed by phosphoribosylaminoimidazolecarboxamide formyltransferase / IMP cyclohydrolase: B5M07_02180.
(2S,3S)-3-Hydroxy-2-methylbutanoyl-CoA <=> 2-Methylacetoacetyl-CoA. (2S,3S)-3-Hydroxy-2-methylbutanoyl-CoA + NAD+ <=> 2-Methylacetoacetyl-CoA + NADH + H+ (R04203, EC 1.1.1.35). Catalysed by 3-hydroxyacyl-CoA dehydrogenase / enoyl-CoA hydratase / 3-hydroxybutyryl-CoA epimerase: B5M07_13440.
(2S,3S)-3-Hydroxy-2-methylbutanoyl-CoA <=> 2-Methylbut-2-enoyl-CoA. (2S,3S)-3-Hydroxy-2-methylbutanoyl-CoA <=> 2-Methylbut-2-enoyl-CoA + H2O (R04204, EC 4.2.1.17). Catalysed by 3-hydroxyacyl-CoA dehydrogenase / enoyl-CoA hydratase / 3-hydroxybutyryl-CoA epimerase: B5M07_13440.
2-Octaprenyl-6-methoxy-1,4-benzoquinone <=> 2-Octaprenyl-3-methyl-6-methoxy-1,4-benzoquinone. 2-Octaprenyl-6-methoxy-1,4-benzoquinone + S-Adenosyl-L-methionine <=> 2-Octaprenyl-3-methyl-6-methoxy-1,4-benzoquinone + S-Adenosyl-L-homocysteine (R04990). Catalysed by demethylmenaquinone methyltransferase / 2-methoxy-6-polyprenyl-1,4-benzoquinol methylase: B5M07_16530.
2-Octaprenyl-3-methyl-5-hydroxy-6-methoxy-1,4-benzoquinone <=> Ubiquinone-8. 2-Octaprenyl-3-methyl-5-hydroxy-6-methoxy-1,4-benzoquinone + S-Adenosyl-L-methionine <=> Ubiquinone-8 + S-Adenosyl-L-homocysteine (R05614, EC 2.1.1.64). Catalysed by 2-polyprenyl-6-hydroxyphenyl methylase / 3-demethylubiquinone-9 3-methyltransferase: B5M07_00310.
UDP-glucose <=> D-Glucose 1-phosphate. UTP + D-Glucose 1-phosphate <=> Diphosphate + UDP-glucose (R00289, EC 2.7.7.9). Catalysed by UTP--glucose-1-phosphate uridylyltransferase: B5M07_00190.
D-Fructose <=> D-Fructose 6-phosphate. ATP + D-Fructose <=> ADP + D-Fructose 6-phosphate (R00760, EC 2.7.1.4). Catalysed by fructokinase: B5M07_03275.
UDP-glucose <=> Sucrose 6'-phosphate. UDP-glucose + D-Fructose 6-phosphate <=> UDP + Sucrose 6'-phosphate (R00766, EC 2.4.1.14). Catalysed by sucrose-phosphate synthase: B5M07_05835.
UDP-glucose <=> alpha,alpha'-Trehalose 6-phosphate. UDP-glucose + alpha-D-Glucose 6-phosphate <=> UDP + alpha,alpha'-Trehalose 6-phosphate (R02737, EC 2.4.1.15). Catalysed by trehalose 6-phosphate synthase: B5M07_16760.
alpha,alpha'-Trehalose 6-phosphate <=> alpha,alpha-Trehalose. alpha,alpha'-Trehalose 6-phosphate + H2O <=> alpha,alpha-Trehalose + Orthophosphate (R02778, EC 3.1.3.12). Catalysed by trehalose 6-phosphate phosphatase: B5M07_16745.
(S)-3-Methyl-2-oxopentanoic acid + Enzyme N6-(lipoyl)lysine <=> [Dihydrolipoyllysine-residue (2-methylpropanoyl)transferase] S-(2-methylbutanoyl)dihydrolipoyllysine + CO2 (R04225, EC 1.2.4.4). Catalysed by 2-oxoisovalerate dehydrogenase E1 component: B5M07_13335.
Prephytoene diphosphate <=> all-trans-Phytoene + Diphosphate (R07270, EC 2.5.1.32). Catalysed by 15-cis-phytoene synthase: B5M07_08510.
Enzyme N6-(dihydrolipoyl)lysine + NAD+ <=> Enzyme N6-(lipoyl)lysine + NADH + H+ (R07618, EC 1.8.1.4). Catalysed by dihydrolipoyl dehydrogenase: B5M07_04910, B5M07_07905.

Other genes on the map
B5M07_11515: pyruvate, phosphate dikinase [K01006; EC 2.7.9.1]
B5M07_08625: phosphate acyltransferase [K03621; EC 2.3.1.274]

Modules complete in this genome
Valine/isoleucine biosynthesis, pyruvate => valine / 2-oxobutanoate => isoleucine (M00019)
Cysteine biosynthesis, serine => cysteine (M00021)
Shikimate pathway, phosphoenolpyruvate + erythrose-4P => chorismate (M00022)
Tryptophan biosynthesis, chorismate => tryptophan (M00023)
C10-C20 isoprenoid biosynthesis, bacteria (M00364)
C5 isoprenoid biosynthesis, non-mevalonate pathway (M00096)
Leucine biosynthesis, 2-oxoisovalerate => 2-oxoisocaproate (M00432)
dTDP-L-Rha biosynthesis, Glc-1P => dTDP-L-Rha (M00793)
